A KEGG organism pathway
Organism: Bradyrhizobium sp. ORS 285 (Prokaryotes > Bacteria > Alphaproteobacteria > Bradyrhizobium)
The steps and any description are KEGG's general ones. This genome's genes are matched to them by orthology.

[Genes]
  BRAD285_3749: putative single-stranded-DNA-specific exonuclease recJ [K07462; EC 3.1.-.-]
  ssb (BRAD285_3383): Single-stranded DNA-binding protein controls activity of RecBCD nuclease [K03111]
  BRAD285_6843: Putative Single-stranded DNA-binding protein (SSB) (Helix-destabilizing protein) [K03111]
  recF (BRAD285_7675): DNA replication and repair protein recF [K03629]
  BRAD285_4224: putative DNA repair protein RecO (Recombination protein O) [K03584]
  recR (BRAD285_0263): Recombination protein recR [K06187]
  recA (BRAD285_2260): Recombinase A (recA) [K03553]
  polA (BRAD285_0249): DNA polymerase I (POL I) [K02335; EC 2.7.7.7]
  ruvA (BRAD285_0670): Holliday junction DNA helicase ruvA [K03550]
  ruvB (BRAD285_0672): Holliday junction DNA helicase ruvB [K03551; EC 5.6.2.4]
  ruvC (BRAD285_0669): Crossover junction endodeoxyribonuclease ruvC (Holliday junction nuclease ruvC) [K01159; EC 3.1.21.10]
  recG (BRAD285_3602): DNA helicase, ATP-dependent resolution of Holliday junctions, branch migration [K03655; EC 5.6.2.4]
  dnaE (BRAD285_3228): DNA polymerase III, alpha subunit [K02337; EC 2.7.7.7]
  dnaN (BRAD285_7677): DNA polymerase III, beta-subunit [K02338; EC 2.7.7.7]
  BRAD285_0260: putative DNA polymerase III (gamma and tau subunits) [K02343; EC 2.7.7.7]
  BRAD285_7467: conserved protein of unknown function [K02340; EC 2.7.7.7]
  BRAD285_3546: putative DNA polymerase III, delta prime subunit [K02341; EC 2.7.7.7]
  dnaQ (BRAD285_7480): DNA polymerase III: epsilon subunit, 3-5 exonucleolytic proofreading function [K02342; EC 2.7.7.7]
  BRAD285_4015: putative DNA polymerase III, chi subunit, HolC [K02339; EC 2.7.7.7]
  priA (BRAD285_7229): Primosomal protein N' (replication factor Y) [K04066; EC 5.6.2.4]

This pathway is Homologous recombination - Bradyrhizobium sp. ORS 285.
KEGG pathway bro03440
Class: Genetic Information Processing > Replication and repair
